Exchange/demand reaction in Bacteroides vulgatus ERR2230079
Subsystem of AGORA2 Bacteroides vulgatus ERR2230079, a genome-scale metabolic model of Bacteroides vulgatus ERR2230079, version 2.01. It holds 140 reactions and 108 genes.

- ATP + H2O → ADP + H+ + phosphate in the cytosol. Demand for ATP, Cytosolic, no gene assigned. MetaNetX MNXR892.
- → DNA replication in the cytosol. DNA replication, encoded by unknown genes and (ERR2230079.contigs.RAST.CDS.1311 or ERR2230079.contigs.RAST.CDS.1679 or ERR2230079.contigs.RAST.CDS.770) and ERR2230079.contigs.RAST.CDS.1758 and ERR2230079.contigs.RAST.CDS.171 and unknown gene and (ERR2230079.contigs.RAST.CDS.3317 or ERR2230079.contigs.RAST.CDS.136 or ERR2230079.contigs.RAST.CDS.2901 or ERR2230079.contigs.RAST.CDS.3497 or ERR2230079.contigs.RAST.CDS.1264 or ERR2230079.contigs.RAST.CDS.684 or ERR2230079.contigs.RAST.CDS.272 or ERR2230079.contigs.RAST.CDS.394 or ERR2230079.contigs.RAST.CDS.2339 or ERR2230079.contigs.RAST.CDS.2387 or ERR2230079.contigs.RAST.CDS.668) and unknown gene and ERR2230079.contigs.RAST.CDS.3125 and unknown genes and ERR2230079.contigs.RAST.CDS.1984 and ERR2230079.contigs.RAST.CDS.1765 and ERR2230079.contigs.RAST.CDS.3572 and ERR2230079.contigs.RAST.CDS.1934 and ERR2230079.contigs.RAST.CDS.1145 and ERR2230079.contigs.RAST.CDS.3140 and ERR2230079.contigs.RAST.CDS.2427 and ERR2230079.contigs.RAST.CDS.458 and ERR2230079.contigs.RAST.CDS.832 and ERR2230079.contigs.RAST.CDS.4163 and ERR2230079.contigs.RAST.CDS.3410.
- → Protein biosynthesis in the cytosol. Protein biosynthesis, encoded by ERR2230079.contigs.RAST.CDS.637 and ERR2230079.contigs.RAST.CDS.3795 and ERR2230079.contigs.RAST.CDS.3873 and ERR2230079.contigs.RAST.CDS.464 and ERR2230079.contigs.RAST.CDS.3777 and ERR2230079.contigs.RAST.CDS.763 and ERR2230079.contigs.RAST.CDS.2944 and ERR2230079.contigs.RAST.CDS.3786 and ERR2230079.contigs.RAST.CDS.3798 and ERR2230079.contigs.RAST.CDS.790 and ERR2230079.contigs.RAST.CDS.751 and ERR2230079.contigs.RAST.CDS.3793 and ERR2230079.contigs.RAST.CDS.63 and ERR2230079.contigs.RAST.CDS.3789 and ERR2230079.contigs.RAST.CDS.3980 and ERR2230079.contigs.RAST.CDS.3818 and ERR2230079.contigs.RAST.CDS.3791 and unknown gene and ERR2230079.contigs.RAST.CDS.2047 and ERR2230079.contigs.RAST.CDS.4347 and ERR2230079.contigs.RAST.CDS.3773 and ERR2230079.contigs.RAST.CDS.3796 and ERR2230079.contigs.RAST.CDS.2814 and ERR2230079.contigs.RAST.CDS.3424 and ERR2230079.contigs.RAST.CDS.3784 and unknown gene and ERR2230079.contigs.RAST.CDS.4167 and ERR2230079.contigs.RAST.CDS.2160 and unknown gene and ERR2230079.contigs.RAST.CDS.1164 and ERR2230079.contigs.RAST.CDS.2943 and ERR2230079.contigs.RAST.CDS.1163 and ERR2230079.contigs.RAST.CDS.3800 and ERR2230079.contigs.RAST.CDS.4095 and ERR2230079.contigs.RAST.CDS.3797 and ERR2230079.contigs.RAST.CDS.3804 and ERR2230079.contigs.RAST.CDS.3799 and ERR2230079.contigs.RAST.CDS.261 and ERR2230079.contigs.RAST.CDS.564 and ERR2230079.contigs.RAST.CDS.3785 and ERR2230079.contigs.RAST.CDS.421 and ERR2230079.contigs.RAST.CDS.3794 and ERR2230079.contigs.RAST.CDS.3775 and ERR2230079.contigs.RAST.CDS.2276 and ERR2230079.contigs.RAST.CDS.3422 and ERR2230079.contigs.RAST.CDS.2815 and ERR2230079.contigs.RAST.CDS.4097 and ERR2230079.contigs.RAST.CDS.3788 and ERR2230079.contigs.RAST.CDS.2940 and ERR2230079.contigs.RAST.CDS.3801 and ERR2230079.contigs.RAST.CDS.4483 and ERR2230079.contigs.RAST.CDS.1010 and ERR2230079.contigs.RAST.CDS.3792 and ERR2230079.contigs.RAST.CDS.2416 and ERR2230079.contigs.RAST.CDS.3802 and ERR2230079.contigs.RAST.CDS.3212 and ERR2230079.contigs.RAST.CDS.3139 and ERR2230079.contigs.RAST.CDS.2820 and ERR2230079.contigs.RAST.CDS.3787 and ERR2230079.contigs.RAST.CDS.3805 and ERR2230079.contigs.RAST.CDS.3810 and ERR2230079.contigs.RAST.CDS.3776 and ERR2230079.contigs.RAST.CDS.3782 and ERR2230079.contigs.RAST.CDS.3809 and unknown gene and ERR2230079.contigs.RAST.CDS.3811 and ERR2230079.contigs.RAST.CDS.4469 and ERR2230079.contigs.RAST.CDS.3423 and ERR2230079.contigs.RAST.CDS.3778 and unknown gene and ERR2230079.contigs.RAST.CDS.3783 and ERR2230079.contigs.RAST.CDS.3790 and ERR2230079.contigs.RAST.CDS.3043 and ERR2230079.contigs.RAST.CDS.4098 and ERR2230079.contigs.RAST.CDS.3907 and unknown gene and ERR2230079.contigs.RAST.CDS.2813.
- → RNA transcription in the cytosol. RNA transcription, encoded by ERR2230079.contigs.RAST.CDS.1963 and ERR2230079.contigs.RAST.CDS.787 and ERR2230079.contigs.RAST.CDS.2790 and unknown genes and ERR2230079.contigs.RAST.CDS.3808 and ERR2230079.contigs.RAST.CDS.3807 and ERR2230079.contigs.RAST.CDS.1609 and unknown gene and ERR2230079.contigs.RAST.CDS.1764 and ERR2230079.contigs.RAST.CDS.4383 and unknown gene and ERR2230079.contigs.RAST.CDS.3774.
Boundary reactions, cytosol, leaves the system: 4-Hydroxy-benzyl alcohol; 5-deoxyribose; 5-Methylthio-D-ribose.
Boundary reactions, cytosol, both ways: 4,5-dihydroxy-2,3-pentanedione; Produced biomass; Reduced glutathione.
Boundary reactions, extracellular space, both ways: (S)-propane-1,2-diol; meso-2,6-Diaminoheptanedioate; 2-Oxobutanoate; 4-Aminobutanoate; 7-Dehydrochenodeoxycholate; 3alpha,12alpha-Dihydroxy-7-oxo-5beta-cholanate; chenodeoxycholate; protein-linked serine or threonine residue (O-glycosylation site); T antigen (core 1); Tn antigen; Tyr-194 of apo-glycogenin protein (primer for glycogen synthesis); Acetate; N-acetyl-D-galactosamine; N-acetyl-D-glucosamine; N-acetylneuraminate; Adenine; Adenosine; Adenosylcobalamin; L-alanine; Amylopectin, 900 repeat units; amylose (n=300 repeat units, alpha-1,4-glc); L-arabinose; Arabinoxylan; Arabinotriose; Arsenobetaine; benzoate; Benzamide; calcium(2+); Cob(I)alamin; Cob(II)alamin; Cadmium; Cholate; Chloride; Carbon dioxide; Co2+; Core 2; Core 3; Core 4; Core 5; Core 6; Core 7; Core 8; chromate; crotonobetaine; Cu2+; L-cysteine; deoxycholic acid; Dextrin; disialyl-T antigen; F1alpha; Fe2+; Fe3+; Formate; D-Fructose; Fumarate; D-Galactose; galactitol; D-Galacturonate; D-Glucosamine; gamma-butyrobetaine; glycolaldehyde; D-glucose; D-glucuronate; L-glutamate; glycine betaine; Glycerol; glycogen, structure 2 (glycogenin-1,6-{7[1,4-Glc], 4[1,4-Glc]}); glycogen, structure 4 (glycogenin-1,6-{2[1,4-Glc], [1,4-Glc]}); glycogen, structure 5 (glycogenin-2[1,4-Glc]); GlcNAc-alpha-1,4-Core 1; GlcNAc-alpha-1,4-Core 2; Oxidized glutathione; proton; Hydrogen; Water; Hydrogen sulfide; Hg2+; Chicory inulin; Isobutyrate, 2-Methylpropanoate; Isocaproate; Isovalerate, 3-Methylbutanoate; potassium; Kestose (2 fru, 1 glc inulin-type fructo-oligosaccharide); Kestopentaose (4 fru, 1 glc inulin-type fructo-oligosaccharide); Kestotetraose (3 fru, 1 glc inulin-type fructo-oligosaccharide); D-lactate; L-lactate; Lactose; L-leucine; Maltose; maltotriose; D-Mannose; mannotriose (beta-1,4); Melibiose; L-methionine; magnesium; Mn2+; Menaquinone 7; Menaquinone 8; Sodium; Ammonium; O2; Lead; Protoheme; hydrogenphosphate; Propionate; Diphosphate; L-proline; Putrescine; Pyruvate; Raffinose; Riboflavin; L-Rhamnose; sialyl-T antigen; sialyl-Tn antigen; L-serine; sulfate; Spermidine; Stachyose; Succinate; Sucrose; thiosulfate(2-); tetradecanoate (n-C14:0); Urea; L-valine; Xanthine; xanthosine; aldehydo-D-xylose; Xylooligosaccharide, xylotetraose; Zinc.

Genes: ERR2230079.contigs.RAST.CDS.1311, ERR2230079.contigs.RAST.CDS.1679, ERR2230079.contigs.RAST.CDS.770, ERR2230079.contigs.RAST.CDS.1758, ERR2230079.contigs.RAST.CDS.171, ERR2230079.contigs.RAST.CDS.3317, ERR2230079.contigs.RAST.CDS.136, ERR2230079.contigs.RAST.CDS.2901, ERR2230079.contigs.RAST.CDS.3497, ERR2230079.contigs.RAST.CDS.1264, ERR2230079.contigs.RAST.CDS.684, ERR2230079.contigs.RAST.CDS.272, ERR2230079.contigs.RAST.CDS.394, ERR2230079.contigs.RAST.CDS.2339, ERR2230079.contigs.RAST.CDS.2387, ERR2230079.contigs.RAST.CDS.668, ERR2230079.contigs.RAST.CDS.3125, ERR2230079.contigs.RAST.CDS.1984, ERR2230079.contigs.RAST.CDS.1765, ERR2230079.contigs.RAST.CDS.3572, ERR2230079.contigs.RAST.CDS.1934, ERR2230079.contigs.RAST.CDS.1145, ERR2230079.contigs.RAST.CDS.3140, ERR2230079.contigs.RAST.CDS.2427, ERR2230079.contigs.RAST.CDS.458, ERR2230079.contigs.RAST.CDS.832, ERR2230079.contigs.RAST.CDS.4163, ERR2230079.contigs.RAST.CDS.3410, ERR2230079.contigs.RAST.CDS.637, ERR2230079.contigs.RAST.CDS.3795, ERR2230079.contigs.RAST.CDS.3873, ERR2230079.contigs.RAST.CDS.464, ERR2230079.contigs.RAST.CDS.3777, ERR2230079.contigs.RAST.CDS.763, ERR2230079.contigs.RAST.CDS.2944, ERR2230079.contigs.RAST.CDS.3786, ERR2230079.contigs.RAST.CDS.3798, ERR2230079.contigs.RAST.CDS.790, ERR2230079.contigs.RAST.CDS.751, ERR2230079.contigs.RAST.CDS.3793, ERR2230079.contigs.RAST.CDS.63, ERR2230079.contigs.RAST.CDS.3789, ERR2230079.contigs.RAST.CDS.3980, ERR2230079.contigs.RAST.CDS.3818, ERR2230079.contigs.RAST.CDS.3791, ERR2230079.contigs.RAST.CDS.2047, ERR2230079.contigs.RAST.CDS.4347, ERR2230079.contigs.RAST.CDS.3773, ERR2230079.contigs.RAST.CDS.3796, ERR2230079.contigs.RAST.CDS.2814, ERR2230079.contigs.RAST.CDS.3424, ERR2230079.contigs.RAST.CDS.3784, ERR2230079.contigs.RAST.CDS.4167, ERR2230079.contigs.RAST.CDS.2160, ERR2230079.contigs.RAST.CDS.1164, ERR2230079.contigs.RAST.CDS.2943, ERR2230079.contigs.RAST.CDS.1163, ERR2230079.contigs.RAST.CDS.3800, ERR2230079.contigs.RAST.CDS.4095, ERR2230079.contigs.RAST.CDS.3797, ERR2230079.contigs.RAST.CDS.3804, ERR2230079.contigs.RAST.CDS.3799, ERR2230079.contigs.RAST.CDS.261, ERR2230079.contigs.RAST.CDS.564, ERR2230079.contigs.RAST.CDS.3785, ERR2230079.contigs.RAST.CDS.421, ERR2230079.contigs.RAST.CDS.3794, ERR2230079.contigs.RAST.CDS.3775, ERR2230079.contigs.RAST.CDS.2276, ERR2230079.contigs.RAST.CDS.3422, ERR2230079.contigs.RAST.CDS.2815, ERR2230079.contigs.RAST.CDS.4097, ERR2230079.contigs.RAST.CDS.3788, ERR2230079.contigs.RAST.CDS.2940, ERR2230079.contigs.RAST.CDS.3801, ERR2230079.contigs.RAST.CDS.4483, ERR2230079.contigs.RAST.CDS.1010, ERR2230079.contigs.RAST.CDS.3792, ERR2230079.contigs.RAST.CDS.2416, ERR2230079.contigs.RAST.CDS.3802, ERR2230079.contigs.RAST.CDS.3212, ERR2230079.contigs.RAST.CDS.3139, ERR2230079.contigs.RAST.CDS.2820, ERR2230079.contigs.RAST.CDS.3787, ERR2230079.contigs.RAST.CDS.3805, ERR2230079.contigs.RAST.CDS.3810, ERR2230079.contigs.RAST.CDS.3776, ERR2230079.contigs.RAST.CDS.3782, ERR2230079.contigs.RAST.CDS.3809, ERR2230079.contigs.RAST.CDS.3811, ERR2230079.contigs.RAST.CDS.4469, ERR2230079.contigs.RAST.CDS.3423, ERR2230079.contigs.RAST.CDS.3778, ERR2230079.contigs.RAST.CDS.3783, ERR2230079.contigs.RAST.CDS.3790, ERR2230079.contigs.RAST.CDS.3043, ERR2230079.contigs.RAST.CDS.4098, ERR2230079.contigs.RAST.CDS.3907, ERR2230079.contigs.RAST.CDS.2813, ERR2230079.contigs.RAST.CDS.1963, ERR2230079.contigs.RAST.CDS.787, ERR2230079.contigs.RAST.CDS.2790, ERR2230079.contigs.RAST.CDS.3808, ERR2230079.contigs.RAST.CDS.3807, ERR2230079.contigs.RAST.CDS.1609, ERR2230079.contigs.RAST.CDS.1764, ERR2230079.contigs.RAST.CDS.4383, ERR2230079.contigs.RAST.CDS.3774